Carotenoid biosynthesis in Staphylococcus aureus (strain TCH60)
Subsystem of Path2Models BMID000000142816, a genome-scale metabolic model of Staphylococcus aureus (strain TCH60). It holds 7 reactions and 4 genes.
The model assigns no subsystems; reactions are grouped by the KEGG pathway of their KEGG reaction, so a group may be only a fragment of its pathway. Arrows are two-way because the pipeline did not curate directions.

1. 4,4'-diaponeurosporene,AH2:oxygen 4-oxidoreductase, EC 1.14.99.44
   4 H2O + 4,4'-diaponeurosporenoate + 3 an oxidized electron acceptor <=> all-trans-4,4'-diaponeurosporene + 3 AH2 + 3 dioxygen  (intracellular)
   Genes: HMPREF0772_10625

2. 4,4'-diapophytoene:FAD oxidoreductase, EC 1.3.8.2
   15-cis-4,4'-diapophytoene + 3 FAD <=> all-trans-4,4'-diaponeurosporene + 3 FADH2  (intracellular)
   Genes: HMPREF0772_10628

3. 4,4'-diapophytoene:FAD oxidoreductase, EC 1.3.8.-, 1.3.8.2
   H(+) + all-trans-4,4'-diapolycopene + FADH2 <=> H(+) + all-trans-4,4'-diaponeurosporene + FAD  (intracellular)
   Genes: HMPREF0772_10628

4. 4,4'-diapolycopene,AH2:oxygen oxidoreductase (4,4'-hydroxylating), EC 1.14.99.44
   6 H2O + 4,4'-diapolycopenedial + 4 an oxidized electron acceptor <=> all-trans-4,4'-diapolycopene + 4 AH2 + 4 dioxygen  (intracellular)
   Genes: HMPREF0772_10625

5. 4,4'-diaponeurosporenoate glucosyltransferase, EC 2.4.1.-
   4,4'-diaponeurosporenoate <=> glucosyl-4,4'-diaponeurosporenoate  (intracellular)
   Genes: HMPREF0772_10626

6. farnesyl-diphosphate:farnesyl-diphosphate farnesyltransferase, EC 2.5.1.-, 2.5.1.103, 2.5.1.21, 2.5.1.96
   2 Farnesyl diphosphate <=> diphosphate(3-) + presqualene diphosphate  (intracellular)
   Genes: HMPREF0772_10627

7. presqualene-diphosphate diphosphate-lyase (15-cis-4,4'-diapophytoene-forming), EC 2.5.1.96
   diphosphate(3-) + 15-cis-4,4'-diapophytoene <=> presqualene diphosphate  (intracellular)
   Genes: HMPREF0772_10627

Genes: HMPREF0772_10625, HMPREF0772_10626, HMPREF0772_10628, HMPREF0772_10627